# Microbial metabolism in diverse environments - Deinococcus sonorensis
KEGG pathway dsc01120
Organism: Deinococcus sonorensis (Prokaryotes > Bacteria > Deinococcota > Deinococcus)
Genes are placed on KEGG's reference pathway by orthology. The organism may not use every step.
Only part of this genome's gene assignments is listed here.
Class: Pathway map

## Pentose phosphate pathway (Pentose phosphate cycle) (module M00004, complete in this genome)
1. beta-D-Glucose 6-phosphate <=> D-Glucono-1,5-lactone 6-phosphate. beta-D-Glucose 6-phosphate + NADP+ <=> D-Glucono-1,5-lactone 6-phosphate + NADPH + H+ (R02736, EC 1.1.1.363, 1.1.1.49). Catalysed by glucose-6-phosphate 1-dehydrogenase: zwf (ABOD76_05450). Alternatively: beta-D-Glucose 6-phosphate + NAD+ <=> D-Glucono-1,5-lactone 6-phosphate + NADH + H+ (R10907, EC 1.1.1.363). Catalysed by glucose-6-phosphate 1-dehydrogenase: zwf.
2. D-Glucono-1,5-lactone 6-phosphate <=> 6-Phospho-D-gluconate. D-Glucono-1,5-lactone 6-phosphate + H2O <=> 6-Phospho-D-gluconate (R02035, EC 3.1.1.31). Catalysed by 6-phosphogluconolactonase: pgl (ABOD76_05460).
3. 6-Phospho-D-gluconate <=> D-Ribulose 5-phosphate. 6-Phospho-D-gluconate + NADP+ <=> D-Ribulose 5-phosphate + CO2 + NADPH + H+ (R01528, EC 1.1.1.44). Catalysed by 6-phosphogluconate dehydrogenase: gnd (ABOD76_05445), gnd (ABOD76_14440). Alternatively: 6-Phospho-D-gluconate + NAD+ <=> D-Ribulose 5-phosphate + CO2 + NADH + H+ (R10221, EC 1.1.1.343). Catalysed by 6-phosphogluconate dehydrogenase: gnd.
4. D-Ribulose 5-phosphate <=> D-Xylulose 5-phosphate (R01529, EC 5.1.3.1). Catalysed by ribulose-phosphate 3-epimerase: rpe (ABOD76_18730).
5. From the product of step 3: D-Ribulose 5-phosphate <=> D-Ribose 5-phosphate. D-Ribose 5-phosphate <=> D-Ribulose 5-phosphate (R01056, EC 5.3.1.6). Catalysed by ribose 5-phosphate isomerase A: rpiA (ABOD76_17930).
6. D-Ribose 5-phosphate + D-Xylulose 5-phosphate <=> Sedoheptulose 7-phosphate + D-Glyceraldehyde 3-phosphate. Sedoheptulose 7-phosphate + D-Glyceraldehyde 3-phosphate <=> D-Ribose 5-phosphate + D-Xylulose 5-phosphate (R01641, EC 2.2.1.1). Catalysed by transketolase: tkt (ABOD76_09870).
7. Sedoheptulose 7-phosphate + D-Glyceraldehyde 3-phosphate <=> D-Erythrose 4-phosphate + D-Fructose 6-phosphate (R08575, EC 2.2.1.2). Catalysed by transaldolase: tal (ABOD76_07875), tal (ABOD76_18485).
8. D-Erythrose 4-phosphate + D-Xylulose 5-phosphate <=> D-Fructose 6-phosphate + D-Glyceraldehyde 3-phosphate. D-Fructose 6-phosphate + D-Glyceraldehyde 3-phosphate <=> D-Erythrose 4-phosphate + D-Xylulose 5-phosphate (R01067, EC 2.2.1.1). Catalysed by transketolase: tkt.
9. D-Fructose 6-phosphate <=> alpha-D-Glucose 6-phosphate. alpha-D-Glucose 6-phosphate <=> D-Fructose 6-phosphate (R13199, EC 5.3.1.9). Catalysed by glucose-6-phosphate isomerase: pgi (ABOD76_18245).
10. alpha-D-Glucose 6-phosphate <=> beta-D-Glucose 6-phosphate (R02739, EC 5.3.1.9). Catalysed by glucose-6-phosphate isomerase: pgi.

## Assimilatory sulfate reduction, sulfate => H2S (module M00176, complete in this genome)
1. Sulfate <=> Adenylyl sulfate. ATP + Sulfate <=> Diphosphate + Adenylyl sulfate (R00529, EC 2.7.7.4). Catalysed by sulfate adenylyltransferase: sat (ABOD76_15870).
2. Adenylyl sulfate <=> 3'-Phosphoadenylyl sulfate. ATP + Adenylyl sulfate <=> ADP + 3'-Phosphoadenylyl sulfate (R00509, EC 2.7.1.25). Catalysed by adenylylsulfate kinase: cysC (ABOD76_15880).
3. 3'-Phosphoadenylyl sulfate <=> Sulfite. Thioredoxin + 3'-Phosphoadenylyl sulfate <=> Thioredoxin disulfide + Sulfite + Adenosine 3',5'-bisphosphate (R02021, EC 1.8.4.8). Catalysed by phosphoadenosine phosphosulfate reductase: ABOD76_15875.
4. Sulfite <=> Hydrogen sulfide. Hydrogen sulfide + 6 Oxidized ferredoxin + 3 H2O <=> Sulfite + 6 Reduced ferredoxin + 6 H+ (R00859, EC 1.8.7.1). Catalysed by sulfite reductase (ferredoxin): ABOD76_15885.

## Phosphate acetyltransferase-acetate kinase pathway, acetyl-CoA => acetate (module M00579, complete in this genome)
1. Acetyl-CoA <=> Acetyl phosphate. Acetyl-CoA + Orthophosphate <=> CoA + Acetyl phosphate (R00230, EC 2.3.1.8). Catalysed by phosphate acetyltransferase: pta (ABOD76_08290).
2. Acetyl phosphate <=> Acetate. ATP + Acetate <=> ADP + Acetyl phosphate (R00315, EC 2.7.2.1). Catalysed by acetate kinase: ABOD76_17500.

## CAM (Crassulacean acid metabolism), dark (module M00168, complete in this genome)
1. Phosphoenolpyruvate + CO2 <=> Oxaloacetate. Orthophosphate + Oxaloacetate <=> H2O + Phosphoenolpyruvate + CO2 (R00345, EC 4.1.1.31). Catalysed by phosphoenolpyruvate carboxylase: ABOD76_05590.
2. Oxaloacetate <=> (S)-Malate. (S)-Malate + NAD+ <=> Oxaloacetate + NADH + H+ (R00342, EC 1.1.1.37). Catalysed by malate dehydrogenase: ABOD76_12300.

## Reductive pentose phosphate cycle (Calvin cycle) (module M00165, partly present)
1. CO2 + D-Ribulose 1,5-bisphosphate <=> 3-Phospho-D-glycerate. Reaction R00024.
2. 3-Phospho-D-glycerate <=> 3-Phospho-D-glyceroyl phosphate. Reaction R01512.
3. 3-Phospho-D-glyceroyl phosphate <=> D-Glyceraldehyde 3-phosphate. D-Glyceraldehyde 3-phosphate + Orthophosphate + NAD+ <=> 3-Phospho-D-glyceroyl phosphate + NADH + H+ (R01061, EC 1.2.1.12). Catalysed by glyceraldehyde 3-phosphate dehydrogenase (phosphorylating): gap (ABOD76_17865).
4. D-Glyceraldehyde 3-phosphate <=> Glycerone phosphate (R01015, EC 5.3.1.1). Catalysed by triosephosphate isomerase (TIM): tpiA (ABOD76_17875).
5. D-Glyceraldehyde 3-phosphate + Glycerone phosphate <=> D-Fructose 1,6-bisphosphate. D-Fructose 1,6-bisphosphate <=> Glycerone phosphate + D-Glyceraldehyde 3-phosphate (R01068, EC 4.1.2.13). Catalysed by fructose-bisphosphate aldolase, class II: ABOD76_21085.
6. D-Fructose 1,6-bisphosphate <=> D-Fructose 6-phosphate. D-Fructose 1,6-bisphosphate + H2O <=> D-Fructose 6-phosphate + Orthophosphate (R00762, EC 3.1.3.11). Catalysed by fructose-1,6-bisphosphatase II: glpX (ABOD76_05835).
7. D-Fructose 6-phosphate + D-Glyceraldehyde 3-phosphate <=> D-Erythrose 4-phosphate + D-Xylulose 5-phosphate. Reaction R01067 (tkt), as in step 8 of module M00004.
8. D-Erythrose 4-phosphate + Glycerone phosphate <=> Sedoheptulose 1,7-bisphosphate. Sedoheptulose 1,7-bisphosphate <=> Glycerone phosphate + D-Erythrose 4-phosphate (R01829, EC 4.1.2.13). Catalysed by fructose-bisphosphate aldolase, class II: ABOD76_21085.
9. From the product of step 7: D-Erythrose 4-phosphate + D-Fructose 6-phosphate <=> Sedoheptulose 7-phosphate + D-Glyceraldehyde 3-phosphate. Reaction R08575 (tal), as in step 7 of module M00004.
10. From the product of step 8: Sedoheptulose 1,7-bisphosphate <=> Sedoheptulose 7-phosphate. Reaction R01845.
11. Sedoheptulose 7-phosphate + D-Glyceraldehyde 3-phosphate <=> D-Ribose 5-phosphate + D-Xylulose 5-phosphate. Reaction R01641 (tkt), as in step 6 of module M00004.
12. D-Ribose 5-phosphate <=> D-Ribulose 5-phosphate. Reaction R01056 (rpiA), as in step 5 of module M00004.
13. From the product of step 11: D-Xylulose 5-phosphate <=> D-Ribulose 5-phosphate. Reaction R01529 (rpe), as in step 4 of module M00004.
14. D-Ribulose 5-phosphate <=> D-Ribulose 1,5-bisphosphate. Reaction R01523.

## Assimilatory nitrate reduction, nitrate => ammonia (module M00531, partly present)
1. Nitrate <=> Nitrite. Nitrite + Acceptor + H2O <=> Nitrate + Reduced acceptor (R00798, EC 1.7.99.-). Catalysed by assimilatory nitrate reductase catalytic subunit: ABOD76_01610.
2. Nitrite <=> Ammonia. Ammonia + 3 NAD+ + 2 H2O <=> Nitrite + 3 NADH + 3 H+ (R00787, EC 1.7.1.15). Catalysed by nitrite reductase (NADH) large subunit: nirB (ABOD76_01615); nitrite reductase (NADH) small subunit: nirD (ABOD76_01620).

## Further reactions
  Acetyl-CoA <=> Malonyl-CoA. ATP + Acetyl-CoA + HCO3- <=> ADP + Orthophosphate + Malonyl-CoA (R00742, EC 6.4.1.2). Catalysed by acetyl-CoA carboxylase, biotin carboxylase subunit: accC (ABOD76_14135); acetyl-CoA carboxylase carboxyl transferase subunit beta: accD (ABOD76_10615); acetyl-CoA carboxylase biotin carboxyl carrier protein: accB (ABOD76_14130).
  (S)-Methylmalonyl-CoA <=> (R)-Methylmalonyl-CoA. (R)-Methylmalonyl-CoA <=> (S)-Methylmalonyl-CoA (R02765, EC 5.1.99.1). Catalysed by methylmalonyl-CoA/ethylmalonyl-CoA epimerase: mce (ABOD76_09610).
  (R)-Methylmalonyl-CoA <=> Succinyl-CoA (R00833, EC 5.4.99.2). Catalysed by methylmalonyl-CoA mutase: scpA (ABOD76_19600).
  Succinate <=> Fumarate. Quinone + Succinate <=> Hydroquinone + Fumarate (R02164, EC 1.3.5.1). Catalysed by succinate dehydrogenase flavoprotein subunit: sdhA (ABOD76_07305); succinate dehydrogenase cytochrome b subunit: sdhC (ABOD76_07295).
  Fumarate <=> (S)-Malate. (S)-Malate <=> Fumarate + H2O (R01082, EC 4.2.1.2). Catalysed by fumarate hydratase, class II: fumC (ABOD76_06045).
  (S)-3-Hydroxybutanoyl-CoA <=> Acetoacetyl-CoA. (S)-3-Hydroxybutanoyl-CoA + NAD+ <=> Acetoacetyl-CoA + NADH + H+ (R01975, EC 1.1.1.35). Catalysed by 3-hydroxyacyl-CoA dehydrogenase: ABOD76_13820.
  Acetoacetyl-CoA <=> Acetyl-CoA. 2 Acetyl-CoA <=> CoA + Acetoacetyl-CoA (R00238, EC 2.3.1.16). Catalysed by acetyl-CoA acyltransferase: ABOD76_13830.
  Catechol <=> 2-Hydroxymuconate semialdehyde. Catechol + Oxygen <=> 2-Hydroxymuconate semialdehyde (R00816, EC 1.13.11.2). Catalysed by catechol 2,3-dioxygenase: ABOD76_07995.
  4-Methylcatechol <=> 2-Hydroxy-5-methyl-cis,cis-muconic semialdehyde. 4-Methylcatechol + Oxygen <=> 2-Hydroxy-5-methyl-cis,cis-muconic semialdehyde (R05295, EC 1.13.11.2). Catalysed by catechol 2,3-dioxygenase: ABOD76_07995.
  Succinate <=> Succinyl-CoA. ATP + Succinate + CoA <=> ADP + Orthophosphate + Succinyl-CoA (R00405, EC 6.2.1.5). Catalysed by succinyl-CoA synthetase alpha subunit: sucD (ABOD76_16370); succinyl-CoA synthetase beta subunit: sucC (ABOD76_16365).
  Isocitrate <=> cis-Aconitate. Isocitrate <=> cis-Aconitate + H2O (R01900, EC 4.2.1.3). Catalysed by aconitate hydratase A / 2-methylisocitrate dehydratase: acnA (ABOD76_19130).
  cis-Aconitate <=> Citrate. Citrate <=> cis-Aconitate + H2O (R01325, EC 4.2.1.3). Catalysed by aconitate hydratase A / 2-methylisocitrate dehydratase: acnA.
  (2S)-Ethylmalonyl-CoA <=> (2R)-Ethylmalonyl-CoA (R09979, EC 5.1.99.1). Catalysed by methylmalonyl-CoA/ethylmalonyl-CoA epimerase: mce.
  Oxaloacetate + Acetyl-CoA <=> Citrate. Citrate + CoA <=> Acetyl-CoA + H2O + Oxaloacetate (R00351, EC 2.3.3.1, 2.3.3.3). Catalysed by citrate synthase: ABOD76_16495; citrate (Re)-synthase: ABOD76_16490.
  5-Oxopentanoate <=> Glutarate. 5-Oxopentanoate + NAD+ + H2O <=> Glutarate + NADH + H+ (R02401, EC 1.2.1.20). Catalysed by succinate-semialdehyde dehydrogenase / glutarate-semialdehyde dehydrogenase: ABOD76_09850.
  L-Lysine <=> D-Lysine (R00460, EC 5.1.1.10). Catalysed by amino-acid racemase: ABOD76_04345.
  Glycine <=> L-Serine. 5,10-Methylenetetrahydrofolate + Glycine + H2O <=> Tetrahydrofolate + L-Serine (R00945, EC 2.1.2.1). Catalysed by glycine hydroxymethyltransferase: glyA (ABOD76_18490).
  2-Phospho-D-glycerate <=> Phosphoenolpyruvate. 2-Phospho-D-glycerate <=> Phosphoenolpyruvate + H2O (R00658, EC 4.2.1.11). Catalysed by enolase 1/2/3: eno (ABOD76_10065).
  Phenylacetyl-CoA <=> 2-(1,2-Epoxy-1,2-dihydrophenyl)acetyl-CoA. Phenylacetyl-CoA + Oxygen + NADPH + H+ <=> 2-(1,2-Epoxy-1,2-dihydrophenyl)acetyl-CoA + H2O + NADP+ (R09838, EC 1.14.13.149). Catalysed by ring-1,2-phenylacetyl-CoA epoxidase subunit PaaA: paaA (ABOD76_08215); ring-1,2-phenylacetyl-CoA epoxidase subunit PaaC: paaC (ABOD76_08225); ring-1,2-phenylacetyl-CoA epoxidase subunit PaaD: paaD (ABOD76_08230).
  2-Oxepin-2(3H)-ylideneacetyl-CoA <=> 3-Oxo-5,6-dehydrosuberyl-CoA semialdehyde. 2-Oxepin-2(3H)-ylideneacetyl-CoA + H2O <=> 3-Oxo-5,6-dehydrosuberyl-CoA semialdehyde (R09836, EC 3.3.2.12). Catalysed by oxepin-CoA hydrolase / 3-oxo-5,6-dehydrosuberyl-CoA semialdehyde dehydrogenase: paaZ (ABOD76_08235).
  3-Oxo-5,6-dehydrosuberyl-CoA semialdehyde <=> 3-Oxo-5,6-dehydrosuberyl-CoA. 3-Oxo-5,6-dehydrosuberyl-CoA semialdehyde + NADP+ + H2O <=> 3-Oxo-5,6-dehydrosuberyl-CoA + NADPH + H+ (R09820, EC 1.2.1.91). Catalysed by oxepin-CoA hydrolase / 3-oxo-5,6-dehydrosuberyl-CoA semialdehyde dehydrogenase: paaZ.
  3-Oxoadipyl-CoA <=> Succinyl-CoA. Succinyl-CoA + Acetyl-CoA <=> CoA + 3-Oxoadipyl-CoA (R00829, EC 2.3.1.16). Catalysed by acetyl-CoA acyltransferase: ABOD76_13830.
  (2R)-3-Sulfolactate <=> 3-Sulfopyruvate. (2R)-3-Sulfolactate + NAD+ <=> 3-Sulfopyruvate + NADH + H+ (R07136, EC 1.1.1.37). Catalysed by malate dehydrogenase: ABOD76_12300.
  D-Galactonate <=> 2-Dehydro-3-deoxy-D-galactonate. D-Galactonate <=> 2-Dehydro-3-deoxy-D-galactonate + H2O (R03033, EC 4.2.1.6). Catalysed by galactonate dehydratase: dgoD (ABOD76_21910).
  4-Phospho-L-aspartate <=> L-Aspartate 4-semialdehyde. L-Aspartate 4-semialdehyde + Orthophosphate + NADP+ <=> 4-Phospho-L-aspartate + NADPH + H+ (R02291, EC 1.2.1.11). Catalysed by aspartate-semialdehyde dehydrogenase: ABOD76_16935.
  3-Oxopropanoate <=> Acetyl-CoA. 3-Oxopropanoate + CoA + NAD+ <=> Acetyl-CoA + CO2 + NADH + H+ (R00705, EC 1.2.1.18, 1.2.1.27). Catalysed by malonate-semialdehyde dehydrogenase (acetylating) / methylmalonate-semialdehyde dehydrogenase: ABOD76_10425.
  3-Oxopropanoate <=> Acetyl-CoA. 3-Oxopropanoate + CoA + NADP+ <=> Acetyl-CoA + CO2 + NADPH + H+ (R00706, EC 1.2.1.18). Catalysed by malonate-semialdehyde dehydrogenase (acetylating) / methylmalonate-semialdehyde dehydrogenase: ABOD76_10425.
  D-Fructose 6-phosphate <=> D-Fructose 1,6-bisphosphate. ATP + D-Fructose 6-phosphate <=> ADP + D-Fructose 1,6-bisphosphate (R00756, EC 2.7.1.11). Catalysed by 6-phosphofructokinase 1: pfkA (ABOD76_06690).
  Oxaloacetate <=> Phosphoenolpyruvate. ATP + Oxaloacetate <=> ADP + Phosphoenolpyruvate + CO2 (R00341, EC 4.1.1.49). Catalysed by phosphoenolpyruvate carboxykinase (ATP): pckA (ABOD76_05790).
  2-Oxo-2,3-dihydrofuran-5-acetate <=> 3-Oxoadipate. 2-Oxo-2,3-dihydrofuran-5-acetate + H2O <=> 3-Oxoadipate (R02991, EC 3.1.1.24). Catalysed by 3-oxoadipate enol-lactonase / 4-carboxymuconolactone decarboxylase: pcaD (ABOD76_01745).
  3-(Methylthio)propanoyl-CoA <=> 3-(Methylthio)acryloyl-CoA. 3-(Methylthio)propanoyl-CoA + Acceptor <=> 3-(Methylthio)acryloyl-CoA + Reduced acceptor (R11130, EC 1.3.99.41). Catalysed by 3-(methylsulfanyl)propanoyl-CoA dehydrogenase: ABOD76_13895.
  (Z)-But-2-ene-1,2,3-tricarboxylate <=> (2S,3R)-3-Hydroxybutane-1,2,3-tricarboxylate. (2S,3R)-3-Hydroxybutane-1,2,3-tricarboxylate <=> (Z)-But-2-ene-1,2,3-tricarboxylate + H2O (R04425, EC 4.2.1.99). Catalysed by aconitate hydratase A / 2-methylisocitrate dehydratase: acnA.
  Glycolate <=> Glyoxylate. Glycolate + Oxygen <=> Glyoxylate + Hydrogen peroxide (R00475, EC 1.1.3.15). Catalysed by glycolate dehydrogenase iron-sulfur subunit: glcF (ABOD76_13365).
  Glycolate <=> Glyoxylate. Glycolate + Acceptor <=> Glyoxylate + Reduced acceptor (R00476, EC 1.1.99.14). Catalysed by glycolate dehydrogenase iron-sulfur subunit: glcF.
  (S)-Malate <=> Glyoxylate. (S)-Malate + CoA <=> Acetyl-CoA + H2O + Glyoxylate (R00472, EC 2.3.3.9). Catalysed by malate synthase: ABOD76_12350.
  Pyruvate <=> Phosphoenolpyruvate. ATP + Pyruvate <=> ADP + Phosphoenolpyruvate (R00200, EC 2.7.1.40). Catalysed by pyruvate kinase: pyk (ABOD76_10060).
  Pyruvate <=> Acetyl-CoA. Pyruvate + CoA + NAD+ <=> Acetyl-CoA + CO2 + NADH + H+ (R00209, EC 1.2.1.104). Catalysed by pyruvate dehydrogenase E1 component: aceE (ABOD76_12465); dihydrolipoyl dehydrogenase: lpdA (ABOD76_09950), lpdA (ABOD76_11245); pyruvate dehydrogenase E2 component (dihydrolipoyllysine-residue acetyltransferase): aceF (ABOD76_12470).
  Succinate semialdehyde <=> Succinate. Succinate semialdehyde + NAD+ + H2O <=> Succinate + NADH + H+ (R00713, EC 1.2.1.16). Catalysed by succinate-semialdehyde dehydrogenase / glutarate-semialdehyde dehydrogenase: ABOD76_09850.
  Succinate semialdehyde <=> Succinate. Succinate semialdehyde + NADP+ + H2O <=> Succinate + NADPH + H+ (R00714, EC 1.2.1.16, 1.2.1.79). Catalysed by succinate-semialdehyde dehydrogenase / glutarate-semialdehyde dehydrogenase: ABOD76_09850.
  2-Oxoglutarate <=> Succinyl-CoA. 2-Oxoglutarate + CoA + NAD+ <=> Succinyl-CoA + CO2 + NADH + H+ (R08549, EC 1.2.1.105). Catalysed by dihydrolipoyl dehydrogenase: lpdA; 2-oxoglutarate dehydrogenase E2 component (dihydrolipoamide succinyltransferase): odhB (ABOD76_11440).
  L-Glutamate <=> L-Glutamyl-tRNA(Glu). tRNA(Glu) + L-Glutamate + ATP <=> L-Glutamyl-tRNA(Glu) + Diphosphate + AMP (R05578, EC 6.1.1.17). Catalysed by glutamyl-tRNA synthetase: gltX (ABOD76_05945), gluQRS (ABOD76_18285).
  L-Glutamyl-tRNA(Glu) <=> (S)-4-Amino-5-oxopentanoate. L-Glutamyl-tRNA(Glu) + NADPH + H+ <=> (S)-4-Amino-5-oxopentanoate + tRNA(Glu) + NADP+ (R04109, EC 1.2.1.70). Catalysed by glutamyl-tRNA reductase: hemA (ABOD76_11675).
  (S)-4-Amino-5-oxopentanoate <=> 5-Aminolevulinate. 5-Aminolevulinate <=> (S)-4-Amino-5-oxopentanoate (R02272, EC 5.4.3.8). Catalysed by glutamate-1-semialdehyde 2,1-aminomutase: hemL (ABOD76_06490).
  5-Aminolevulinate <=> Porphobilinogen. 2 5-Aminolevulinate <=> Porphobilinogen + 2 H2O (R00036, EC 4.2.1.24). Catalysed by porphobilinogen synthase: hemB (ABOD76_12865).
  Porphobilinogen <=> Hydroxymethylbilane. 4 Porphobilinogen + H2O <=> Hydroxymethylbilane + 4 Ammonia (R00084, EC 2.5.1.61). Catalysed by hydroxymethylbilane synthase: hemC (ABOD76_11800).
  Hydroxymethylbilane <=> Uroporphyrinogen III. Hydroxymethylbilane <=> Uroporphyrinogen III + H2O (R03165, EC 4.2.1.75). Catalysed by uroporphyrinogen III methyltransferase / synthase: cobA (ABOD76_11685).
  Uroporphyrinogen III <=> Precorrin 2. 2 S-Adenosyl-L-methionine + Uroporphyrinogen III <=> 2 S-Adenosyl-L-homocysteine + Precorrin 2 (R03194, EC 2.1.1.107). Catalysed by uroporphyrinogen III methyltransferase / synthase: cobA.
  Isocitrate <=> Glyoxylate. Isocitrate <=> Succinate + Glyoxylate (R00479, EC 4.1.3.1). Catalysed by isocitrate/methylisocitrate lyase: aceA (ABOD76_16630).
  3-Phospho-D-glycerate <=> 3-Phosphonooxypyruvate. 3-Phospho-D-glycerate + NAD+ <=> 3-Phosphonooxypyruvate + NADH + H+ (R01513, EC 1.1.1.95). Catalysed by D-3-phosphoglycerate dehydrogenase / 2-oxoglutarate reductase: serA (ABOD76_18170).
  Hydrogen sulfide + O-Acetyl-L-serine <=> Acetate + L-Cysteine. O-Acetyl-L-serine + Hydrogen sulfide <=> L-Cysteine + Acetate (R00897, EC 2.5.1.47). Catalysed by cysteine synthase: cysK (ABOD76_15270).
  L-Serine <=> 5,10-Methylenetetrahydromethanopterin. L-Serine + 5,6,7,8-Tetrahydromethanopterin <=> 5,10-Methylenetetrahydromethanopterin + Glycine + H2O (R09099, EC 2.1.2.1). Catalysed by glycine hydroxymethyltransferase: glyA.
  alpha-D-Glucose 6-phosphate <=> beta-D-Fructose 6-phosphate (R02740, EC 5.3.1.9). Catalysed by glucose-6-phosphate isomerase: pgi.
  3,4-Dihydroxybenzoate <=> 3-Carboxy-cis,cis-muconate. 3,4-Dihydroxybenzoate + Oxygen <=> 3-Carboxy-cis,cis-muconate (R01631, EC 1.13.11.3). Catalysed by protocatechuate 3,4-dioxygenase, alpha subunit: pcaG (ABOD76_01755); protocatechuate 3,4-dioxygenase, beta subunit: pcaH (ABOD76_01750).
  Formate <=> CO2. Formate + NAD+ <=> H+ + CO2 + NADH (R00519, EC 1.17.1.9). Catalysed by formate dehydrogenase major subunit: fdhF (ABOD76_01920).
  2,3-Dihydroxytoluene <=> 2-Hydroxy-6-keto-2,4-heptadienoate. 2,3-Dihydroxytoluene + Oxygen <=> 2-Hydroxy-6-keto-2,4-heptadienoate (R04089, EC 1.13.11.2). Catalysed by catechol 2,3-dioxygenase: ABOD76_07995.
  D-Gluconic acid <=> 6-Phospho-D-gluconate. ATP + D-Gluconic acid <=> ADP + 6-Phospho-D-gluconate (R01737, EC 2.7.1.12). Catalysed by gluconokinase: ABOD76_21895.
  3-Hydroxypimeloyl-CoA <=> 3-Oxopimeloyl-CoA. 3-Hydroxypimeloyl-CoA + NAD+ <=> 3-Oxopimeloyl-CoA + NADH + H+ (R05305, EC 1.1.1.35). Catalysed by 3-hydroxyacyl-CoA dehydrogenase: ABOD76_13820.
  3-Oxopimeloyl-CoA <=> Glutaryl-CoA. 3-Oxopimeloyl-CoA + CoA <=> Glutaryl-CoA + Acetyl-CoA (R05586, EC 2.3.1.16). Catalysed by acetyl-CoA acyltransferase: ABOD76_13830.
  Xanthine <=> Urate. Xanthine + NAD+ + H2O <=> Urate + NADH + H+ (R02103, EC 1.17.1.4). Catalysed by xanthine dehydrogenase large subunit: xdhB (ABOD76_10335).
  Urate <=> 5-Hydroxyisourate. Urate + Oxygen + H2O <=> 5-Hydroxyisourate + Hydrogen peroxide (R02106, EC 1.7.3.3). Catalysed by urate oxidase: pucL (ABOD76_10320).
  5-Hydroxyisourate <=> 5-Hydroxy-2-oxo-4-ureido-2,5-dihydro-1H-imidazole-5-carboxylate. 5-Hydroxyisourate + H2O <=> 5-Hydroxy-2-oxo-4-ureido-2,5-dihydro-1H-imidazole-5-carboxylate (R06601, EC 3.5.2.17). Catalysed by 5-hydroxyisourate hydrolase: uraH (ABOD76_10325).
  (S)-Allantoin <=> Allantoate. (S)-Allantoin + H2O <=> Allantoate (R02425, EC 3.5.2.5). Catalysed by allantoinase: allB (ABOD76_10350).
  Ammonia <=> L-Glutamine. ATP + L-Glutamate + Ammonia <=> ADP + Orthophosphate + L-Glutamine (R00253, EC 6.3.1.2). Catalysed by glutamine synthetase: glnA (ABOD76_14170), ABOD76_20370.
  (S)-Ureidoglycine <=> (S)-Ureidoglycolate. (S)-Ureidoglycine + H2O <=> (S)-Ureidoglycolate + Ammonia (R05554, EC 3.5.3.26). Catalysed by (S)-ureidoglycine aminohydrolase: allE (ABOD76_12340).
  1,3,7-Trimethyluric acid <=> 3,6,8-Trimethylallantoin. 1,3,7-Trimethyluric acid + Oxygen + 2 H2O <=> 3,6,8-Trimethylallantoin + CO2 + Hydrogen peroxide (R07981, EC 1.7.3.3). Catalysed by urate oxidase: pucL.
  Acrylic acid <=> Acrylamide. Acrylic acid + Ammonia <=> Acrylamide + H2O (R05551, EC 3.5.1.4). Catalysed by amidase: ABOD76_02490, ABOD76_18665.
  Ethanol <=> Acetaldehyde. Ethanol + NAD+ <=> Acetaldehyde + NADH + H+ (R00754, EC 1.1.1.1). Catalysed by alcohol dehydrogenase: ABOD76_02000.
  D-Fructose 1-phosphate <=> Glycerone phosphate. D-Fructose 1-phosphate <=> Glycerone phosphate + D-Glyceraldehyde (R02568, EC 4.1.2.13). Catalysed by fructose-bisphosphate aldolase, class II: ABOD76_21085.
  alpha-D-Glucose <=> beta-D-Glucose (R01602, EC 5.1.3.3). Catalysed by aldose 1-epimerase: ABOD76_20800.
  beta-D-Glucose <=> beta-D-Glucose 6-phosphate. ATP + beta-D-Glucose <=> ADP + beta-D-Glucose 6-phosphate (R01600, EC 2.7.1.2). Catalysed by glucokinase: ABOD76_10740, ABOD76_21130.
  beta-D-Glucose <=> beta-D-Glucose 6-phosphate. Polyphosphate + beta-D-Glucose <=> Polyphosphate + beta-D-Glucose 6-phosphate (R02187, EC 2.7.1.63). Catalysed by polyphosphate glucokinase: ppgK (ABOD76_11670).
  alpha-D-Glucose <=> alpha-D-Glucose 6-phosphate. ATP + alpha-D-Glucose <=> ADP + alpha-D-Glucose 6-phosphate (R01786, EC 2.7.1.2). Catalysed by glucokinase: ABOD76_10740, ABOD76_21130.
  alpha-D-Glucose <=> alpha-D-Glucose 6-phosphate. Polyphosphate + alpha-D-Glucose <=> Polyphosphate + alpha-D-Glucose 6-phosphate (R02189, EC 2.7.1.63). Catalysed by polyphosphate glucokinase: ppgK.
  D-Glucose 1-phosphate <=> alpha-D-Glucose 6-phosphate (R00959, EC 5.4.2.2). Catalysed by phosphoglucomutase: pgm (ABOD76_05840).
  Benzoyl phosphate <=> Benzoate. Benzoyl phosphate + H2O <=> Benzoate + Orthophosphate (R01421, EC 3.6.1.7). Catalysed by acylphosphatase: ABOD76_14155.
  Pyridoxamine <=> Pyridoxal. Pyridoxamine + H2O + Oxygen <=> Pyridoxal + Ammonia + Hydrogen peroxide (R01710, EC 1.4.3.5). Catalysed by pyridoxamine 5'-phosphate oxidase: pdxH (ABOD76_16655).
  Pyridoxine <=> Pyridoxal. Pyridoxine + Oxygen <=> Pyridoxal + Hydrogen peroxide (R01711, EC 1.4.3.5). Catalysed by pyridoxamine 5'-phosphate oxidase: pdxH.
  L-Homoserine <=> O-Phospho-L-homoserine. ATP + L-Homoserine <=> ADP + O-Phospho-L-homoserine (R01771, EC 2.7.1.39). Catalysed by homoserine kinase: thrB (ABOD76_08320).
  O-Phospho-L-homoserine <=> L-Threonine. O-Phospho-L-homoserine + H2O <=> L-Threonine + Orthophosphate (R01466, EC 4.2.3.1). Catalysed by threonine synthase: thrC (ABOD76_08315).
  L-Homoserine <=> O-Succinyl-L-homoserine. Succinyl-CoA + L-Homoserine <=> CoA + O-Succinyl-L-homoserine (R01777, EC 2.3.1.46). Catalysed by homoserine O-acetyltransferase/O-succinyltransferase: ABOD76_01060, ABOD76_02520.
  L-Rhamnose <=> L-Rhamnulose (R02437, EC 5.3.1.14). Catalysed by L-rhamnose isomerase / sugar isomerase: rhaI (ABOD76_20960).
  L-Rhamnulose <=> L-Rhamnulose 1-phosphate. ATP + L-Rhamnulose <=> ADP + L-Rhamnulose 1-phosphate (R03014, EC 2.7.1.5). Catalysed by rhamnulokinase: ABOD76_20970.
  (S)-Lactate <=> Pyruvate. (S)-Lactate + NAD+ <=> Pyruvate + NADH + H+ (R00703, EC 1.1.1.27). Catalysed by L-lactate dehydrogenase: ABOD76_21285.
  meso-2,6-Diaminoheptanedioate <=> L-Lysine. meso-2,6-Diaminoheptanedioate <=> L-Lysine + CO2 (R00451, EC 4.1.1.20). Catalysed by diaminopimelate decarboxylase: lysA (ABOD76_06500).
  2-Carboxy-2,5-dihydro-5-oxofuran-2-acetate <=> 3-Carboxy-cis,cis-muconate (R03307, EC 5.5.1.2). Catalysed by 3-carboxy-cis,cis-muconate cycloisomerase: pcaB (ABOD76_01760).
  2-Carboxy-2,5-dihydro-5-oxofuran-2-acetate <=> 2-Oxo-2,3-dihydrofuran-5-acetate. 2-Carboxy-2,5-dihydro-5-oxofuran-2-acetate <=> 2-Oxo-2,3-dihydrofuran-5-acetate + CO2 (R03470, EC 4.1.1.44). Catalysed by 3-oxoadipate enol-lactonase / 4-carboxymuconolactone decarboxylase: pcaD.
  7-Methyl-3-oxo-6-octenoyl-CoA <=> 5-Methylhex-4-enoyl-CoA + Acetyl-CoA. 7-Methyl-3-oxo-6-octenoyl-CoA + CoA <=> 5-Methylhex-4-enoyl-CoA + Acetyl-CoA (R08091, EC 2.3.1.16). Catalysed by acetyl-CoA acyltransferase: ABOD76_13830.
  5-Methyl-3-oxo-4-hexenoyl-CoA <=> 3-Methylcrotonyl-CoA. 5-Methyl-3-oxo-4-hexenoyl-CoA + CoA <=> 3-Methylcrotonyl-CoA + Acetyl-CoA (R08095, EC 2.3.1.16). Catalysed by acetyl-CoA acyltransferase: ABOD76_13830.
  Protoanemonin <=> cis-Acetylacrylate. Protoanemonin + H2O <=> cis-Acetylacrylate (R05510, EC 3.1.1.45). Catalysed by carboxymethylenebutenolidase: ABOD76_13290.
  cis-4-Carboxymethylenebut-2-en-4-olide <=> 2-Maleylacetate. cis-4-Carboxymethylenebut-2-en-4-olide + H2O <=> 2-Maleylacetate (R03893, EC 3.1.1.45). Catalysed by carboxymethylenebutenolidase: ABOD76_13290.
  3-Sulfocatechol <=> 2-Hydroxymuconate. 3-Sulfocatechol + Oxygen + H2O <=> 2-Hydroxymuconate + Sulfite (R07795, EC 1.13.11.2). Catalysed by catechol 2,3-dioxygenase: ABOD76_07995.
  trans-3-Chloro-2-propene-1-ol <=> trans-3-Chloroallyl aldehyde. trans-3-Chloro-2-propene-1-ol + NAD+ <=> trans-3-Chloroallyl aldehyde + NADH + H+ (R05233, EC 1.1.1.1). Catalysed by alcohol dehydrogenase: ABOD76_02000.
  cis-3-Chloro-2-propene-1-ol <=> cis-3-Chloroallyl aldehyde. cis-3-Chloro-2-propene-1-ol + NAD+ <=> cis-3-Chloroallyl aldehyde + NADH + H+ (R05234, EC 1.1.1.1). Catalysed by alcohol dehydrogenase: ABOD76_02000.
  3-Vinylcatechol <=> 2-Hydroxy-6-oxoocta-2,4,7-trienoate. 3-Vinylcatechol + Oxygen <=> 2-Hydroxy-6-oxoocta-2,4,7-trienoate (R05404, EC 1.13.11.2). Catalysed by catechol 2,3-dioxygenase: ABOD76_07995.
  Benzoylacetyl-CoA <=> Benzoyl-CoA. Benzoylacetyl-CoA + CoA <=> Benzoyl-CoA + Acetyl-CoA (R05506, EC 2.3.1.16). Catalysed by acetyl-CoA acyltransferase: ABOD76_13830.
  4-Chlorocatechol <=> 5-Chloro-2-hydroxymuconic semialdehyde. 4-Chlorocatechol + Oxygen <=> 5-Chloro-2-hydroxymuconic semialdehyde (R05406, EC 1.13.11.2). Catalysed by catechol 2,3-dioxygenase: ABOD76_07995.
  cis-2-Chloro-4-carboxymethylenebut-2-en-1,4-olide <=> 2-Chloromaleylacetate. cis-2-Chloro-4-carboxymethylenebut-2-en-1,4-olide + H2O <=> 2-Chloromaleylacetate (R05511, EC 3.1.1.45). Catalysed by carboxymethylenebutenolidase: ABOD76_13290.
  trans-4-Carboxymethylenebut-2-en-4-olide <=> 2-Maleylacetate. trans-4-Carboxymethylenebut-2-en-4-olide + H2O <=> 2-Maleylacetate (R06838, EC 3.1.1.45). Catalysed by carboxymethylenebutenolidase: ABOD76_13290.
  2,5-Dichloro-carboxymethylenebut-2-en-4-olide <=> 2,5-Dichloro-4-oxohex-2-enedioate. 2,5-Dichloro-carboxymethylenebut-2-en-4-olide + H2O <=> 2,5-Dichloro-4-oxohex-2-enedioate (R06835, EC 3.1.1.45). Catalysed by carboxymethylenebutenolidase: ABOD76_13290.
  1-Hydroxymethylnaphthalene <=> 1-Naphthaldehyde. 1-Hydroxymethylnaphthalene + NAD+ <=> 1-Naphthaldehyde + NADH + H+ (R06917, EC 1.1.1.1). Catalysed by alcohol dehydrogenase: ABOD76_02000.
  (2-Naphthyl)methanol <=> 2-Naphthaldehyde. (2-Naphthyl)methanol + NAD+ <=> 2-Naphthaldehyde + NADH + H+ (R06927, EC 1.1.1.1). Catalysed by alcohol dehydrogenase: ABOD76_02000.
  2-Phenylacetamide <=> Phenylacetic acid. 2-Phenylacetamide + H2O <=> Phenylacetic acid + Ammonia (R02540, EC 3.5.1.4). Catalysed by amidase: ABOD76_02490, ABOD76_18665.
  Benzamide <=> Benzoate. Benzamide + H2O <=> Benzoate + Ammonia (R05590, EC 3.5.1.4). Catalysed by amidase: ABOD76_02490, ABOD76_18665.
  5-Fluoromuconolactone <=> 2-Maleylacetate. 5-Fluoromuconolactone + H2O <=> 2-Maleylacetate + Hydrofluoric acid (R08120, EC 3.1.1.45). Catalysed by carboxymethylenebutenolidase: ABOD76_13290.
  4-Fluoromuconolactone <=> 2-Maleylacetate. 4-Fluoromuconolactone + H2O <=> 2-Maleylacetate + Hydrofluoric acid (R08121, EC 3.1.1.45). Catalysed by carboxymethylenebutenolidase: ABOD76_13290.
  2,3,5-Trichlorodienelactone <=> 2,3,5-Trichloromaleylacetate. 2,3,5-Trichlorodienelactone + H2O <=> 2,3,5-Trichloromaleylacetate (R09136, EC 3.1.1.45). Catalysed by carboxymethylenebutenolidase: ABOD76_13290.
  3-Chloro-2-methyldienelactone <=> 3-Chloro-2-methylmaleylacetate. 3-Chloro-2-methyldienelactone + H2O <=> 3-Chloro-2-methylmaleylacetate (R09220, EC 3.1.1.45). Catalysed by carboxymethylenebutenolidase: ABOD76_13290.
  2-Chloro-5-methyl-cis-dienelactone <=> 2-Chloro-5-methylmaleylacetate. 2-Chloro-5-methyl-cis-dienelactone + H2O <=> 2-Chloro-5-methylmaleylacetate (R09222, EC 3.1.1.45). Catalysed by carboxymethylenebutenolidase: ABOD76_13290.
  3,24-Dioxocholest-4-en-26-oyl-CoA <=> 3-Oxochol-4-en-24-oyl-CoA. 3,24-Dioxocholest-4-en-26-oyl-CoA + CoA <=> 3-Oxochol-4-en-24-oyl-CoA + Propanoyl-CoA (R13467, EC 2.3.1.16). Catalysed by acetyl-CoA acyltransferase: ABOD76_13830.
  3,22-Dioxochol-4-en-24-oyl-CoA <=> 3-Oxopregnene-20-carboxyl-CoA. 3,22-Dioxochol-4-en-24-oyl-CoA + CoA <=> 3-Oxopregnene-20-carboxyl-CoA + Acetyl-CoA (R13471, EC 2.3.1.16). Catalysed by acetyl-CoA acyltransferase: ABOD76_13830.
  3-[(3aS,4S,5R,7aS)-5-Hydroxy-7a-methyl-1-oxooctahydro-1H-inden-4-yl]-3-oxopropanoyl-CoA <=> (3aS,4S,5R,7aS)-5-Hydroxy-7a-methyl-1-oxooctahydro-1H-indene-4-carboxyl-CoA + Acetyl-CoA. 3-[(3aS,4S,5R,7aS)-5-Hydroxy-7a-methyl-1-oxooctahydro-1H-inden-4-yl]-3-oxopropanoyl-CoA + CoA <=> (3aS,4S,5R,7aS)-5-Hydroxy-7a-methyl-1-oxooctahydro-1H-indene-4-carboxyl-CoA + Acetyl-CoA (R13479, EC 2.3.1.16). Catalysed by acetyl-CoA acyltransferase: ABOD76_13830.
  9-Carboxy-6-methyl-3,7-dioxononanoyl-CoA <=> 7-Carboxy-4-methyl-5-oxoheptanoyl-CoA. 9-Carboxy-6-methyl-3,7-dioxononanoyl-CoA + CoA <=> 7-Carboxy-4-methyl-5-oxoheptanoyl-CoA + Acetyl-CoA (R13483, EC 2.3.1.16). Catalysed by acetyl-CoA acyltransferase: ABOD76_13830.

## Modules complete in this genome
  Pentose phosphate pathway (Pentose phosphate cycle) (M00004)
  Pentose phosphate pathway, oxidative phase, glucose-6P => ribulose-5P (M00006)
  Pentose phosphate pathway, non-oxidative phase, fructose-6P => ribose-5P (M00007)
  Assimilatory sulfate reduction, sulfate => H2S (M00176)
  Phosphate acetyltransferase-acetate kinase pathway, acetyl-CoA => acetate (M00579)
  CAM (Crassulacean acid metabolism), dark (M00168)
